One subsystem of output_orthofinder_from_HS (PaulineGHG/aucomana), a genome-scale metabolic model of an organism or community that the file does not name: 4 reactions and 5 genes.

reaction | equation | compartment | EC | gene rule | PMID
glucokinase | D-glucopyranose + ATP => D-glucopyranose 6-phosphate + ADP + H+ | cytosol | - | SF2454 | -
glucose-6-phosphate isomerase | D-glucopyranose 6-phosphate <=> β-D-fructofuranose 6-phosphate | cytosol | - | SF4180 | -
glucosamine-6-phosphate isomerase | α-D-glucosamine 6-phosphate + H2O <=> β-D-fructofuranose 6-phosphate + ammonium | cytosol | - | (SF0615) or (SF3739) | -
UDP-N-acetylglucosamine diphosphorylase/glucosamine-1-phosphate N-acetyltransferase | UTP + H+ + N-acetyl-α-D-glucosamine 1-phosphate => UDP-N-acetyl-α-D-glucosamine + diphosphate | cytosol | - | SF3810 | -

Genes: SF2454, SF0615, SF3739, SF3810, SF4180

Subsystem: UDP-N-acetyl-D-galactosamine biosynthesis II